# Quorum sensing - Chlamydia trachomatis Ia/SotonIa3
KEGG pathway ctrj02024
Organism: Chlamydia trachomatis Ia/SotonIa3 (Prokaryotes > Bacteria > Chlamydiota > Chlamydia)
The steps and any description are KEGG's general ones. This genome's genes are matched to them by orthology.
Class: Cellular Processes > Cellular community - prokaryotes

## Genes
SOTONIA3_00225: inner membrane transporter YjeM [K20265]
SOTONIA3_00778: bifunctional diaminohydroxyphosphoribosylaminopyrimidine deaminase/5-amino-6-(5-phosphoribosylamino)uracil reductase [K11752; EC 3.5.4.26, 1.1.1.193]
SOTONIA3_00205: oligopeptide ABC transporter substrate-binding protein OppA [K15580]
SOTONIA3_00206: oligopeptide transporter permease [K15581]
SOTONIA3_00207: oligopeptide ABC transporter permease OppC [K15582]
SOTONIA3_00209: dipeptide transporter ATP-binding subunit [K15583]
SOTONIA3_00208: oligopeptide transporter ATP-binding component [K10823]
SOTONIA3_00141: putative ABC transporter periplasmic-binding protein [K02035]
SOTONIA3_00510: putative ABC transporter periplasmic-binding protein [K02035]
SOTONIA3_00180: putative ABC transporter periplasmic-binding protein [K02035]
SOTONIA3_00509: microcin C ABC transporter permease YejB [K02033]
SOTONIA3_00508: microcin C ABC transporter permease [K02034]
SOTONIA3_00737: oligopeptide transporter ATP-binding component [K02031]
SOTONIA3_00736: dipeptide transporter ATP-binding subunit [K02032]
SOTONIA3_00262: putative inner membrane protein translocase component YidC [K03217]
SOTONIA3_00475: bifunctional preprotein translocase subunit SecD/SecF [K12257]
SOTONIA3_00332: preprotein translocase subunit SecE [K03073]
SOTONIA3_00370: preprotein translocase subunit SecG [K03075]
SOTONIA3_00544: preprotein translocase subunit SecY [K03076]
SOTONIA3_00793: preprotein translocase subunit YajC [K03210]
SOTONIA3_00748: preprotein translocase subunit SecA [K03070; EC 7.4.2.8]
SOTONIA3_00879: signal recognition particle-docking protein FtsY [K03110]
SOTONIA3_00027: signal recognition particle protein [K03106; EC 3.6.5.4]
